Starch and sucrose metabolism in Saccharophagus degradans 2-40
Subsystem of KBase model GCF_000013665.1, a genome-scale metabolic model of Saccharophagus degradans 2-40. It holds 9 reactions and 14 genes.
The model file names no subsystems; reactions are grouped by the subsystem or pathway that their identifiers have in BiGG, VMH, KEGG or MetaCyc, so a group may be only a fragment of its pathway.

1. maltose glucohydrolase, EC 3.2.1.20
   H2O + Maltose -> 2 D-Glucose  (cytosol)
   Genes: (SDE_RS13070 and SDE_RS04185 and SDE_RS03170) or SDE_RS03225
   KEGG R06084

2. Amylomaltase (maltotetraose), EC 2.4.1.25, 2.4.1.8, 3.2.1.20
   Maltose + Maltotetraose <-> D-Glucose + Maltopentaose  (cytosol)
   Genes: malQ

3. Amylomaltase (maltopentaose), EC 2.4.1.25, 2.4.1.8, 3.2.1.20
   Maltose + Maltopentaose <-> D-Glucose + Maltohexaose  (cytosol)
   Genes: malQ

4. Amylomaltase (maltotriose), EC 2.4.1.25, 2.4.1.8, 3.2.1.20
   Maltose + Amylotriose <-> D-Glucose + Maltotetraose  (cytosol)
   Genes: malQ

5. alpha,alpha-Trehalose glucohydrolase, EC 3.2.1.28
   H2O + TRHL <-> 2 D-Glucose  (cytosol)
   Genes: SDE_RS04425
   KEGG R06103

6. Maltose alpha-D-glucosylmutase, EC 5.4.99.16
   Maltose <-> TRHL  (cytosol)
   Genes: SDE_RS03165
   KEGG R06218

7. ATP:alpha-D-glucose-1-phosphate adenylyltransferase, EC 2.7.7.27
   ATP + Glucose-1-phosphate <-> PPi + ADPglucose  (cytosol)
   Genes: glgC
   KEGG R00948

8. cellobiose glucohydrolase, EC 3.2.1.21
   H2O + CELB -> 2 beta-D-Glucose  (cytosol)
   Genes: (SDE_RS02590 and SDE_RS18825 and SDE_RS13995) or (SDE_RS01300 and SDE_RS13060 and SDE_RS15850)
   KEGG R06092

9. cellobiose glucohydrolase, EC 3.2.1.21, 3.2.1.74
   H2O + CELB -> 2 D-Glucose  (cytosol)
   Genes: SDE_RS02590 and SDE_RS18825 and SDE_RS13995
   KEGG R06104

Genes: SDE_RS13070, SDE_RS04185, SDE_RS03170, SDE_RS03225, malQ, SDE_RS03165, glgC, SDE_RS02590, SDE_RS18825, SDE_RS13995, SDE_RS01300, SDE_RS13060, SDE_RS15850, SDE_RS04425